# Protein processing in endoplasmic reticulum - Brachyspira hyodysenteriae B204
KEGG pathway bhyb04141
Organism: Brachyspira hyodysenteriae B204 (Prokaryotes > Bacteria > Spirochaetota > Brachyspira)
Genes are placed on KEGG's reference pathway by orthology. The organism may not use every step.
Only part of this genome's gene assignments is listed here.
Class: Genetic Information Processing > Folding, sorting and degradation

The endoplasmic reticulum (ER) is a subcellular organelle where proteins are folded with the help of lumenal chaperones. Newly synthesized peptides enter the ER via the sec61 pore and are glycosylated. Correctly folded proteins are packaged into transport vesicles that shuttle them to the Golgi complex. Misfolded proteins are retained within the ER lumen in complex with molecular chaperones. Proteins that are terminally misfolded bind to BiP and are directed toward degradation through the proteasome in a process called ER-associated degradation (ERAD). Accumulation of misfolded proteins in the ER causes ER stress and activates a signaling pathway called the unfolded protein response (UPR). In certain severe situations, however, the protective mechanisms activated by the UPR are not sufficient to restore normal ER function and cells die by apoptosis.

Genes
- B204_001842: Hsp20/alpha crystallin family protein [K13993]
